# Cardiolipin Biosynthesis CL(22:5(4Z,7Z,10Z,13Z,16Z)/18:2(9Z,12Z)/22:5(4Z,7Z,10Z,13Z,16Z)/22:5(7Z,10Z,13Z,16Z,19Z)) (SMP0072358, PW073374)

Organism: Mus musculus
Category: Metabolic

## Description
Cardiolipin (CL) is an important component of the inner mitochondrial membrane where it constitutes about 20% of the total lipid composition. It is essential for the optimal function of numerous enzymes that are involved in mitochondrial energy metabolism (Wikipedia). Cardiolipin biosynthesis occurs mainly in the mitochondria, but there also exists an alternative synthesis route for CDP-diacylglycerol that takes place in the endoplasmic reticulum. This second route may supplement this pathway. All membrane-localized enzymes are coloured dark green in the image. First, dihydroxyacetone phosphate (or glycerone phosphate) from glycolysis is used by the cytosolic enzyme glycerol-3-phosphate dehydrogenase [NAD(+)] to synthesize sn-glycerol 3-phosphate. Second, the mitochondrial outer membrane enzyme glycerol-3-phosphate acyltransferase esterifies an acyl-group to the sn-1 position of sn-glycerol 3-phosphate to form 1-acyl-sn-glycerol 3-phosphate (lysophosphatidic acid or LPA). Third, the enzyme 1-acyl-sn-glycerol-3-phosphate acyltransferase converts LPA into phosphatidic acid (PA or 1,2-diacyl-sn-glycerol 3-phosphate) by esterifying an acyl-group to the sn-2 position of the glycerol backbone. PA is then transferred to the inner mitochondrial membrane to continue cardiolipin synthesis. Fourth, magnesium-dependent phosphatidate cytidylyltransferase catalyzes the conversion of PA into CDP-diacylglycerol. Fifth, CDP-diacylglycerol--glycerol-3-phosphate 3-phosphatidyltransferase synthesizes phosphatidylglycerophosphate (PGP). Sixth, phosphatidylglycerophosphatase and protein-tyrosine phosphatase dephosphorylates PGP to form phosphatidylglycerol (PG). Last, cardiolipin synthase catalyzes the synthesis of cardiolipin by transferring a phosphatidyl group from a second CDP-diacylglycerol to PG. It requires a divalent metal cation cofactor.

## Proteins
Glycerol-3-phosphate acyltransferase 1, mitochondrial (Gpam, Q61586); Phosphatidylglycerophosphatase and protein-tyrosine phosphatase 1 (Ptpmt1, Q66GT5); CDP-diacylglycerol--glycerol-3-phosphate 3-phosphatidyltransferase, mitochondrial (Pgs1, Q8BHF7); Phosphatidate cytidylyltransferase 2 (Cds2, Q99L43); 1-acyl-sn-glycerol-3-phosphate acyltransferase epsilon (Agpat5, Q9D1E8); Cardiolipin synthase (CMP-forming) (Crls1, Q80ZM8); Glycerol-3-phosphate dehydrogenase [NAD(+)], cytoplasmic (Gpd1, P13707)

## Metabolites
CDP-DG(22:5(4Z,7Z,10Z,13Z,16Z)/18:2(9Z,12Z)); CDP-DG(22:5(4Z,7Z,10Z,13Z,16Z)/22:5(7Z,10Z,13Z,16Z,19Z)); CL(22:5(4Z,7Z,10Z,13Z,16Z)/18:2(9Z,12Z)/22:5(4Z,7Z,10Z,13Z,16Z)/22:5(7Z,10Z,13Z,16Z,19Z)); Coenzyme A; Cytidine monophosphate; Cytidine triphosphate; Dihydroxyacetone phosphate; Glycerol 3-phosphate; Hydrogen Ion; LPA(22:5(4Z,7Z,10Z,13Z,16Z)/0:0); Linoleoyl-CoA; NAD; NADH; Osbondoyl-CoA; PA(22:5(4Z,7Z,10Z,13Z,16Z)/18:2(9Z,12Z)); PG(22:5(4Z,7Z,10Z,13Z,16Z)/18:2(9Z,12Z)); PGP(22:5(4Z,7Z,10Z,13Z,16Z)/18:2(9Z,12Z)); Phosphate; Pyrophosphate; Water

## Reactions and transport
1. NADH + Dihydroxyacetone phosphate + Hydrogen Ion => NAD + Glycerol 3-phosphate; enzyme: Glycerol-3-phosphate dehydrogenase [NAD(+)], cytoplasmic (Gpd1)
2. Osbondoyl-CoA + Glycerol 3-phosphate => Coenzyme A + LPA(22:5(4Z,7Z,10Z,13Z,16Z)/0:0); enzyme: Glycerol-3-phosphate acyltransferase 1, mitochondrial (Gpam)
3. Linoleoyl-CoA + LPA(22:5(4Z,7Z,10Z,13Z,16Z)/0:0) => PA(22:5(4Z,7Z,10Z,13Z,16Z)/18:2(9Z,12Z)) + Coenzyme A; enzyme: 1-acyl-sn-glycerol-3-phosphate acyltransferase epsilon (Agpat5)
4. Transport: PA(22:5(4Z,7Z,10Z,13Z,16Z)/18:2(9Z,12Z)) [Mitochondrial Outer Membrane] => PA(22:5(4Z,7Z,10Z,13Z,16Z)/18:2(9Z,12Z)) [Mitochondrial Inner Membrane]
5. PA(22:5(4Z,7Z,10Z,13Z,16Z)/18:2(9Z,12Z)) + Cytidine triphosphate => CDP-DG(22:5(4Z,7Z,10Z,13Z,16Z)/18:2(9Z,12Z)) + Pyrophosphate; enzyme: Phosphatidate cytidylyltransferase 2 (Cds2); EC 2.7.7.41
6. CDP-DG(22:5(4Z,7Z,10Z,13Z,16Z)/18:2(9Z,12Z)) + Glycerol 3-phosphate => Cytidine monophosphate + PGP(22:5(4Z,7Z,10Z,13Z,16Z)/18:2(9Z,12Z)); enzyme: CDP-diacylglycerol--glycerol-3-phosphate 3-phosphatidyltransferase, mitochondrial (Pgs1); EC 2.7.8.5
7. Water + PGP(22:5(4Z,7Z,10Z,13Z,16Z)/18:2(9Z,12Z)) => PG(22:5(4Z,7Z,10Z,13Z,16Z)/18:2(9Z,12Z)) + Phosphate; enzyme: Phosphatidylglycerophosphatase and protein-tyrosine phosphatase 1 (Ptpmt1)
8. PG(22:5(4Z,7Z,10Z,13Z,16Z)/18:2(9Z,12Z)) + CDP-DG(22:5(4Z,7Z,10Z,13Z,16Z)/22:5(7Z,10Z,13Z,16Z,19Z)) => Cytidine monophosphate + CL(22:5(4Z,7Z,10Z,13Z,16Z)/18:2(9Z,12Z)/22:5(4Z,7Z,10Z,13Z,16Z)/22:5(7Z,10Z,13Z,16Z,19Z)); enzyme: Cardiolipin synthase (CMP-forming) (Crls1)

## Linked pathways
Glycolysis via Dihydroxyacetone phosphate